Pseudomonas_SEED_model (davidarturolr/BCOM4102): Methane metabolism
Organism: an organism or community that the file does not name
3 reactions and 4 genes.
The model file names no subsystems; reactions are grouped by the subsystem or pathway that their identifiers have in BiGG, VMH, KEGG or MetaCyc, so a group may be only a fragment of its pathway.

1. S-(hydroxymethyl)glutathione dehydrogenase, EC 1.-.-.-, 1.1.1.284
   NAD + S-(Hydroxymethyl)glutathione <-> NADH + H+ + S-Formylglutathione  (cytosol_0)
   Genes: fig|6666666.757260.peg.478

2. D-Fructose-1,6-bisphosphate 1-phosphohydrolase, EC 3.1.3.11
   H2O + D-fructose-1,6-bisphosphate -> Phosphate + D-fructose-6-phosphate  (cytosol_0)
   Genes: fig|6666666.757260.peg.5964 or fig|6666666.757260.peg.5570

3. D fructose 1 6 bisphosphate D glyceraldehyde 3 phosphate lyase glycerone phosphate forming, EC 4.1.2.13
   D-fructose-1,6-bisphosphate <-> Glycerone-phosphate + Glyceraldehyde3-phosphate  (cytosol_0)
   Genes: fig|6666666.757260.peg.5091